G_Pyrimidine metabolism in an organism or community that the file does not name
Subsystem of nies144 (asaldivar93/haematococcus_lacustris), a genome-scale metabolic model of an organism or community that the file does not name. It holds 25 reactions and 5 genes.

1. aspartate carbamoyltransferase, cytosol (ASPCT), EC 2.1.3.2
   L-Aspartate + Carbamoyl phosphate -> N-Carbamoyl-L-aspartate + Phosphate  (cytoplasm)
   Genes: GFH12241.1

2. aspartate carbamoyltransferase, mitochondria (ASPCTm), EC 2.1.3.2
   L-Aspartate + Carbamoyl phosphate -> N-Carbamoyl-L-aspartate + Phosphate  (mitochondrion)
   Genes: GFH12241.1

3. Cytidine-5'-monophosphate phosphohydrolase (CMP)
   CMP + H2O -> Cytidine + Phosphate  (cytoplasm)
   Genes: GFH22042.1

4. cytidine deaminase (CYTD), EC 3.5.4.5
   Cytidine + H+ + H2O -> Ammonium + Uridine  (cytoplasm)

5. uridine phosphorylase (upCv)
   Phosphate + Uridine <-> alpha-D-Ribose 1-phosphate + Uracil  (cytoplasm)

6. uracil phosphoribosyltransferase (UPPRT), EC 2.4.2.9
   Diphosphate + UMP <-> 5-Phospho-alpha-D-ribose 1-diphosphate + Uracil  (cytoplasm)

7. Cytidine ribohydrolase (CYRH)
   Cytidine + H2O -> Cytosine + D-Ribose  (cytoplasm)

8. cytosine deaminase (CSND), EC 3.5.4.1
   Cytosine + H+ + H2O -> Ammonium + Uracil  (cytoplasm)

9. 2'-Deoxycytidine diphosphate:oxidized-thioredoxin 2'-oxidoreductase (DCDT)
   CDP + Reduced thioredoxin -> dCDP + H2O + Oxidized thioredoxin  (cytoplasm)

10. 2'-Deoxyuridine 5'-diphosphate:oxidized-thioredoxin 2'-oxidoreductase (DUDT)
   Reduced thioredoxin + UDP -> dUDP + H2O + Oxidized thioredoxin  (cytoplasm)

11. 2'-Deoxyuridine 5'-triphosphate:oxydized-thioredoxin 2'-oxidoreductase (DUTT)
   Reduced thioredoxin + UTP -> dUTP + H2O + Oxidized thioredoxin  (cytoplasm)

12. dUTP nucleotidohydrolase (DUTNH)
   dUTP + H2O -> dUMP + H+ + Diphosphate  (cytoplasm)
   Genes: GFH24609.1

13. 2'-Deoxyuridine 5'-monophosphate phosphohydrolase (NTD1), EC 3.1.3.5, 3.1.3.89
   dUMP + H2O -> Deoxyuridine + Phosphate  (cytoplasm)
   Genes: GFH22042.1

14. Thymidylate 5'-phosphohydrolase (TPH)
   dTMP + H2O -> Phosphate + Thymidine  (cytoplasm)
   Genes: GFH22042.1

15. UDP-glucose glucophosphohydrolase (UDPGP), EC 3.6.1.45, 3.6.1.8, 3.6.1.9
   H2O + UDP-glucose -> D-Glucose 1-phosphate + 2 H+ + UMP  (cytoplasm)

16. Uridine 5'-monophosphate phosphohydrolase (UMPP)
   H2O + UMP -> Phosphate + Uridine  (cytoplasm)
   Genes: GFH22042.1

17. UTP:ammonia ligase (ADP-forming) (UTAL)
   ATP + Ammonium + UTP -> ADP + CTP + 2 H+ + Phosphate  (cytoplasm)
   Genes: GFH06614.1

18. 2'-Deoxycytidine 5'-triphosphate:oxydized-thioredoxin 2'-oxidoreductase (DCTT)
   CTP + Reduced thioredoxin -> dCTP + H2O + Oxidized thioredoxin  (cytoplasm)

19. dCTP nucleotidohydrolase (nhCv)
   dCTP + H2O -> dCMP + H+ + Diphosphate  (cytoplasm)

20. dCMP aminohydrolase (DCMAH)
   dCMP + H+ + H2O -> dUMP + Ammonium  (cytoplasm)

21. 2'-Deoxycytidine 5'-monophosphate phosphohydrolase (DCMP)
   dCMP + H2O -> Deoxycytidine + Phosphate  (cytoplasm)
   Genes: GFH22042.1

22. Deoxycytidine aminohydrolase (DCAH)
   Deoxycytidine + H+ + H2O -> Deoxyuridine + Ammonium  (cytoplasm)

23. deoxycytidine kinase (ADADir), EC 2.7.1.145, 2.7.1.213, 2.7.1.74
   ATP + Deoxycytidine <-> ADP + dCMP + H+  (cytoplasm)
   Genes: GFH31483.1

24. UTP:L-glutamine amido-ligase (ADP-forming) (UTGAL)
   ATP + L-Glutamine + H2O + UTP -> ADP + CTP + L-Glutamate + 2 H+ + Phosphate  (cytoplasm)
   Genes: GFH06614.1

25. Uridine triphosphate pyrophosphohydrolase (UTPPH)
   H2O + UTP -> H+ + Diphosphate + UMP  (cytoplasm)

Genes: GFH12241.1, GFH22042.1, GFH24609.1, GFH06614.1, GFH31483.1